657317.3 (emmamglass/PATHGENN): Glycolysis / Gluconeogenesis
Organism: Agathobacter rectalis M104/1
25 reactions and 40 genes.
The model file names no subsystems; reactions are grouped by the subsystem or pathway that their identifiers have in BiGG, VMH, KEGG or MetaCyc, so a group may be only a fragment of its pathway.
The model names genes by KEGG entries, such as ert:EUR_09390. These are probably homologs, not this organism's own genes.

1. 3-PGK (rxn38257_c), EC 2.7.2.3
   3-Phosphoglycerate + ATP <-> 1,3-Bisphospho-D-glycerate + ADP  (cytosol)
   Genes: ert:EUR_09390

2. 3-phosphoglyceraldehyde dehydrogenase (rxn38113_c), EC 1.2.1.12, 1.2.1.59
   Glyceraldehyde3-phosphate + NAD + Phosphate <-> NADH + H+ + 1,3-Bisphospho-D-glycerate  (cytosol)
   Genes: ert:EUR_09400

3. ALCOHOL-DEHYDROG-RXN (rxn38034_c), EC 1.1.1.1, 1.1.1.71
   Ethanol + NAD <-> Acetaldehyde + NADH + H+  (cytosol)
   Genes: sgp:SpiGrapes_1472 or era:ERE_02800 or rme:Rmet_4943

4. Phosphoglucomutase (rxn33867_c), EC 5.4.2.2, 5.4.2.5
   Glucose-1-phosphate <-> D-glucose-6-phosphate  (cytosol)
   Genes: scou:SCORR_v1c07590 or ert:EUR_25390

5. Glucose-6-Phosphate Isomerase (rxn34220_c), EC 5.1.3.15, 5.3.1.9
   D-glucose-6-phosphate <-> beta-D-Glucose 6-phosphate  (cytosol)
   Genes: ert:EUR_31320

6. Glucokinase (rxn33404_c), EC 2.7.1.1, 2.7.1.2
   ATP + beta-D-Glucose <-> ADP + H+ + beta-D-Glucose 6-phosphate  (cytosol)
   Genes: bcoh:BC6307_10380 or ppm:PPSC2_01935 or era:ERE_11290 or myl:C3E77_01360 or pbh:AAW51_3022

7. Glucose-6-Phosphate Isomerase (rxn33486_c), EC 5.3.1.9
   beta-D-Glucose 6-phosphate <-> D-fructose-6-phosphate  (cytosol)
   Genes: ert:EUR_31320

8. Salicin 6-phosphate glucohydrolase (rxn03482_c), EC 3.2.1.86
   Salicin-6P + H2O <-> Saligenin + beta-D-Glucose 6-phosphate  (cytosol)
   Genes: ere:EUBREC_3687

9. Arbutin 6-phosphate glucohydrolase (rxn03481_c), EC 3.2.1.86
   Arbutin-6P + H2O <-> Quinol + beta-D-Glucose 6-phosphate  (cytosol)
   Genes: ere:EUBREC_3687

10. Alpha-D-Glucose-1-Phosphate Phosphohydrolase (rxn15095_c), EC 3.1.3.10
   H2O + Glucose-1-phosphate -> Phosphate + ALPHA-D-GLUCOSE  (cytosol)
   Genes: hpk:Hprae_0488

11. ATP:alpha-D-glucose 6-phosphotransferase (rxn38359_c), EC 2.7.1.1, 2.7.1.2
   ATP + ALPHA-D-GLUCOSE <-> 6-O-phosphonato-alpha-D-glucopyranose + ADP + H+  (cytosol)
   Genes: bcoh:BC6307_10380 or ppm:PPSC2_01935 or era:ERE_11290 or myl:C3E77_01360 or pbh:AAW51_3022

12. Protein-N(pai)-phosphohistidine:sugar N(pai)-phosphotransferase (rxn15363_c), EC 2.7.1.69
   Protein N-pros-phosphohistidine + ALPHA-D-GLUCOSE <-> Protein histidine + 6-O-phosphonato-alpha-D-glucopyranose  (cytosol)
   Genes: rus:RBI_I00379 or era:ERE_16560

13. RXN-6182 (rxn38399_c), EC 5.3.1.9
   6-O-phosphonato-alpha-D-glucopyranose <-> 6-O-phosphonato-beta-D-fructofuranose  (cytosol)
   Genes: ert:EUR_31320

14. 6-phosphofructokinase (rxn38004_c), EC 2.7.1.11
   ATP + 6-O-phosphonato-beta-D-fructofuranose <-> ADP + H+ + 1,6-di-O-phosphonato-beta-D-fructofuranose  (cytosol)
   Genes: era:ERE_05110 or ert:EUR_20890 or era:ERE_06040

15. D-fructose 1,6-diphosphatase (rxn30665_c), EC 3.1.3.11
   H2O + 1,6-di-O-phosphonato-beta-D-fructofuranose <-> Phosphate + 6-O-phosphonato-beta-D-fructofuranose  (cytosol)
   Genes: ere:EUBREC_0921 or ere:EUBREC_1460

16. 1,6-Diphosphofructose aldolase (rxn38097_c), EC 4.1.2.13
   1,6-di-O-phosphonato-beta-D-fructofuranose <-> Glycerone-phosphate + Glyceraldehyde3-phosphate  (cytosol)
   Genes: htl:HPTL_0834 or ert:EUR_03210

17. Triosephosphate Isomerase (rxn33035_c), EC 5.3.1.1
   Glyceraldehyde3-phosphate <-> Glycerone-phosphate  (cytosol)
   Genes: ere:EUBREC_1524

18. Aldose 1-epimerase (rxn34185_c), EC 5.1.3.3
   D-Glucose <-> beta-D-Glucose  (cytosol)
   Genes: era:ERE_25980 or synp:Syn7502_02178

19. (S)-Lactate:NAD+ oxidoreductase (rxn34240_c), EC 1.1.1.27
   L-Lactate + NAD <-> NADH + Pyruvate + H+  (cytosol)
   Genes: ere:EUBREC_2331

20. pyruvate dehydrogenase E1 component alpha subunit (rxn31361_c), EC 1.2.4.1, 2.2.1.6, 4.1.1.1
   Pyruvate + TPP + H+ -> CO2 + 2-Hydroxyethyl-ThPP  (cytosol)
   Genes: era:ERE_28880 or era:ERE_05910 or cdy:F3K33_13225 or ere:EUBREC_1251 or ere:EUBREC_2001 or era:ERE_18510

21. pyruvate synthase (rxn35453_c), EC 1.2.7.-, 1.2.7.1
   CoA + Pyruvate + 2 Oxidizedferredoxin <-> CO2 + Acetyl-CoA + H+ + 2 Reducedferredoxin  (cytosol)
   Genes: ere:EUBREC_1472

22. ATP:pyruvate 2-O-phosphotransferase (rxn35242_c), EC 2.7.1.40
   ADP + Phosphoenolpyruvate + H+ <-> ATP + Pyruvate  (cytosol)
   Genes: era:ERE_13640

23. ATP:oxaloacetate carboxy-lyase (transphosphorylating) (rxn35519_c), EC 4.1.1.49
   ATP + Oxaloacetate <-> ADP + CO2 + Phosphoenolpyruvate  (cytosol)
   Genes: ere:EUBREC_2002

24. 14-3-2-protein (rxn37953_c), EC 4.2.1.11
   2-Phospho-D-glycerate <-> H2O + Phosphoenolpyruvate  (cytosol)
   Genes: era:ERE_09730

25. 2-Phospho-D-glycerate 2,3-phosphomutase (rxn35234_c), EC 5.4.2.1, 5.4.2.11, 5.4.2.12
   3-Phosphoglycerate <-> 2-Phospho-D-glycerate  (cytosol)
   Genes: ert:EUR_02560 or ere:EUBREC_1525